One subsystem of AGORA2 Parabacteroides johnsonii DSM 18315, a genome-scale metabolic model of Parabacteroides johnsonii DSM 18315, version 2.01: 839 reactions (part 1 of 4).
Reactions are grouped by the subsystem they have in other AGORA2 strains.

1. (S)-propane-1,2-diol diffusion extracellular to periplasm
   (S)-propane-1,2-diol [extracellular] <-> (S)-propane-1,2-diol [periplasm]

2. S-Propane-1,2-diol facilitated transport, periplasmatic
   (S)-propane-1,2-diol [periplasm] <-> (S)-propane-1,2-diol [cytoplasm]

3. 1-hydroxy S-ibuprofen-glucuronide diffusion extracellular to periplasm
   1-hydroxy S-ibuprofen-glucuronide [extracellular] <-> 1-hydroxy S-ibuprofen-glucuronide [periplasm]

4. Glucuronate transport in via proton symport (in),1-hydroxy S-ibuprofen-glucuronide, periplasmatic
   1-hydroxy S-ibuprofen-glucuronide [periplasm] + H+ [periplasm] -> 1-hydroxy S-ibuprofen-glucuronide [cytoplasm] + H+ [cytoplasm]

5. beta-glucuronidase reaction product export,1-hydroxy S-ibuprofen, periplasmatic
   1-hydroxy S-ibuprofen [cytoplasm] -> 1-hydroxy S-ibuprofen [periplasm]

6. 1-hydroxy S-ibuprofen diffusion extracellular to periplasm
   1-hydroxy S-ibuprofen [extracellular] <-> 1-hydroxy S-ibuprofen [periplasm]

7. 1-OH-midazolam-glucuronide diffusion extracellular to periplasm
   1-OH-midazolam-glucuronide [extracellular] <-> 1-OH-midazolam-glucuronide [periplasm]

8. Glucuronate transport in via proton symport 1-OH-midazolam-glucuronide, periplasmatic
   1-OH-midazolam-glucuronide [periplasm] + H+ [periplasm] -> 1-OH-midazolam-glucuronide [cytoplasm] + H+ [cytoplasm]

9. beta-glucuronidase reaction product export 1-OH-midazolam, periplasmatic
   1-OH-midazolam [cytoplasm] -> 1-OH-midazolam [periplasm]

10. 1-OH-midazolam diffusion extracellular to periplasm
   1-OH-midazolam [extracellular] <-> 1-OH-midazolam [periplasm]

11. meso-2,6-Diaminoheptanedioate diffusion extracellular to periplasm
   meso-2,6-Diaminoheptanedioate [extracellular] <-> meso-2,6-Diaminoheptanedioate [periplasm]

12. meso-2,6-Diaminoheptanedioate transport via proton symport, reversible, periplasmatic
   meso-2,6-Diaminoheptanedioate [periplasm] + H+ [periplasm] <-> meso-2,6-Diaminoheptanedioate [cytoplasm] + H+ [cytoplasm]

13. 2-hydroxy-atorvastatin-acyl-glucuronide diffusion extracellular to periplasm
   2-hydroxy-atorvastatin-acyl-glucuronide [extracellular] <-> 2-hydroxy-atorvastatin-acyl-glucuronide [periplasm]

14. Glucuronate transport in via proton symport 2-hydroxy-atorvastatin-acyl-glucuronide, periplasmatic
   2-hydroxy-atorvastatin-acyl-glucuronide [periplasm] + H+ [periplasm] -> 2-hydroxy-atorvastatin-acyl-glucuronide [cytoplasm] + H+ [cytoplasm]

15. beta-glucuronidase reaction product export 2-hydroxy-atorvastatin-acid / ortho-hydroxy-atorvastatin acid, periplasmatic
   2-hydroxy-atorvastatin-acid / ortho-hydroxy-atorvastatin acid [cytoplasm] -> 2-hydroxy-atorvastatin-acid / ortho-hydroxy-atorvastatin acid [periplasm]

16. 2-hydroxy-atorvastatin-acid / ortho-hydroxy-atorvastatin acid diffusion extracellular to periplasm
   2-hydroxy-atorvastatin-acid / ortho-hydroxy-atorvastatin acid [extracellular] <-> 2-hydroxy-atorvastatin-acid / ortho-hydroxy-atorvastatin acid [periplasm]

17. 2-hydroxy-atorvastatin-lactone-glucuronide diffusion extracellular to periplasm
   2-hydroxy-atorvastatin-lactone-glucuronide [extracellular] <-> 2-hydroxy-atorvastatin-lactone-glucuronide [periplasm]

18. Glucuronate transport in via proton symport 2-hydroxy-atorvastatin-lactone-glucuronide, periplasmatic
   2-hydroxy-atorvastatin-lactone-glucuronide [periplasm] + H+ [periplasm] -> 2-hydroxy-atorvastatin-lactone-glucuronide [cytoplasm] + H+ [cytoplasm]

19. beta-glucuronidase reaction product export 2-hydroxy-atorvastatin-lactone / ortho-hydroxy-atorvastatin lactone, periplasmatic
   2-hydroxy-atorvastatin-lactone / ortho-hydroxy-atorvastatin lactone [cytoplasm] -> 2-hydroxy-atorvastatin-lactone / ortho-hydroxy-atorvastatin lactone [periplasm]

20. 2-hydroxy-atorvastatin-lactone / ortho-hydroxy-atorvastatin lactone diffusion extracellular to periplasm
   2-hydroxy-atorvastatin-lactone / ortho-hydroxy-atorvastatin lactone [extracellular] <-> 2-hydroxy-atorvastatin-lactone / ortho-hydroxy-atorvastatin lactone [periplasm]

21. 2-hydroxy S-ibuprofen-glucuronide diffusion extracellular to periplasm
   2-hydroxy S-ibuprofen-glucuronide [extracellular] <-> 2-hydroxy S-ibuprofen-glucuronide [periplasm]

22. Glucuronate transport in via proton symport (in),2-hydroxy S-ibuprofen-glucuronide, periplasmatic
   2-hydroxy S-ibuprofen-glucuronide [periplasm] + H+ [periplasm] -> 2-hydroxy S-ibuprofen-glucuronide [cytoplasm] + H+ [cytoplasm]

23. beta-glucuronidase reaction product export,2-hydroxy-S-ibuprofen, periplasmatic
   2-hydroxy-S-ibuprofen [cytoplasm] -> 2-hydroxy-S-ibuprofen [periplasm]

24. 2-hydroxy-S-ibuprofen diffusion extracellular to periplasm
   2-hydroxy-S-ibuprofen [extracellular] <-> 2-hydroxy-S-ibuprofen [periplasm]

25. 2-Hydroxy Carbamazepine Glucuronide diffusion extracellular to periplasm
   2-Hydroxy Carbamazepine Glucuronide [extracellular] <-> 2-Hydroxy Carbamazepine Glucuronide [periplasm]

26. Glucuronate transport in via proton symport 2-Hydroxy Carbamazepine Glucuronide, periplasmatic
   2-Hydroxy Carbamazepine Glucuronide [periplasm] + H+ [periplasm] -> 2-Hydroxy Carbamazepine Glucuronide [cytoplasm] + H+ [cytoplasm]

27. beta-glucuronidase reaction product export 2-Hydroxycarbamazepine, periplasmatic
   2-Hydroxycarbamazepine [cytoplasm] -> 2-Hydroxycarbamazepine [periplasm]

28. 2-Hydroxycarbamazepine diffusion extracellular to periplasm
   2-Hydroxycarbamazepine [extracellular] <-> 2-Hydroxycarbamazepine [periplasm]

29. 2-Hydroxymetronidazole Glucuronide diffusion extracellular to periplasm
   2-Hydroxymetronidazole Glucuronide [extracellular] <-> 2-Hydroxymetronidazole Glucuronide [periplasm]

30. Glucuronate transport in via proton symport 2-Hydroxymetronidazole Glucuronide, periplasmatic
   2-Hydroxymetronidazole Glucuronide [periplasm] + H+ [periplasm] -> 2-Hydroxymetronidazole Glucuronide [cytoplasm] + H+ [cytoplasm]

31. beta-glucuronidase reaction product export 2-Hydroxymetronidazole, periplasmatic
   2-Hydroxymetronidazole [cytoplasm] -> 2-Hydroxymetronidazole [periplasm]

32. 2-Hydroxymetronidazole diffusion extracellular to periplasm
   2-Hydroxymetronidazole [extracellular] <-> 2-Hydroxymetronidazole [periplasm]

33. 3-hydroxy S-ibuprofen-glucuronide diffusion extracellular to periplasm
   3-hydroxy S-ibuprofen-glucuronide [extracellular] <-> 3-hydroxy S-ibuprofen-glucuronide [periplasm]

34. Glucuronate transport in via proton symport (in),3-hydroxy S-ibuprofen-glucuronide, periplasmatic
   3-hydroxy S-ibuprofen-glucuronide [periplasm] + H+ [periplasm] -> 3-hydroxy S-ibuprofen-glucuronide [cytoplasm] + H+ [cytoplasm]

35. beta-glucuronidase reaction product export,3-hydroxy S-ibuprofen, periplasmatic
   3-hydroxy S-ibuprofen [cytoplasm] -> 3-hydroxy S-ibuprofen [periplasm]

36. 3-hydroxy S-ibuprofen diffusion extracellular to periplasm
   3-hydroxy S-ibuprofen [extracellular] <-> 3-hydroxy S-ibuprofen [periplasm]

37. beta-glucuronidase reaction product export 3-methoxy-acetaminophen, periplasmatic
   3-methoxy-acetaminophen [cytoplasm] -> 3-methoxy-acetaminophen [periplasm]

38. 3-methoxy-acetaminophen diffusion extracellular to periplasm
   3-methoxy-acetaminophen [extracellular] <-> 3-methoxy-acetaminophen [periplasm]

39. 3-Hydroxy Carbamazepine Glucuronide diffusion extracellular to periplasm
   3-Hydroxy Carbamazepine Glucuronide [extracellular] <-> 3-Hydroxy Carbamazepine Glucuronide [periplasm]

40. Glucuronate transport in via proton symport 3-Hydroxy Carbamazepine Glucuronide, periplasmatic
   3-Hydroxy Carbamazepine Glucuronide [periplasm] + H+ [periplasm] -> 3-Hydroxy Carbamazepine Glucuronide [cytoplasm] + H+ [cytoplasm]

41. beta-glucuronidase reaction product export 3-Hydroxycarbamazepine, periplasmatic
   3-Hydroxycarbamazepine [cytoplasm] -> 3-Hydroxycarbamazepine [periplasm]

42. 3-Hydroxycarbamazepine diffusion extracellular to periplasm
   3-Hydroxycarbamazepine [extracellular] <-> 3-Hydroxycarbamazepine [periplasm]

43. 3-Hydroxydesloratadine Glucuronide diffusion extracellular to periplasm
   3-Hydroxydesloratadine Glucuronide [extracellular] <-> 3-Hydroxydesloratadine Glucuronide [periplasm]

44. Glucuronate transport in via proton symport 3-Hydroxydesloratadine Glucuronide, periplasmatic
   3-Hydroxydesloratadine Glucuronide [periplasm] + H+ [periplasm] -> 3-Hydroxydesloratadine Glucuronide [cytoplasm] + H+ [cytoplasm]

45. beta-glucuronidase reaction product export 3-Hydroxydesloratadine, periplasmatic
   3-Hydroxydesloratadine [cytoplasm] -> 3-Hydroxydesloratadine [periplasm]

46. 3-Hydroxydesloratadine diffusion extracellular to periplasm
   3-Hydroxydesloratadine [extracellular] <-> 3-Hydroxydesloratadine [periplasm]

47. 3-Hydroxy N-Desethylamiodarone Glucuronide (3-Hydroxy_MDEA_Glc) (M15) diffusion extracellular to periplasm
   3-Hydroxy N-Desethylamiodarone Glucuronide (3-Hydroxy_MDEA_Glc) (M15) [extracellular] <-> 3-Hydroxy N-Desethylamiodarone Glucuronide (3-Hydroxy_MDEA_Glc) (M15) [periplasm]

48. Glucuronate transport in via proton symport 3-Hydroxy N-Desethylamiodarone Glucuronide (3-Hydroxy_MDEA_Glc) (M15), periplasmatic
   3-Hydroxy N-Desethylamiodarone Glucuronide (3-Hydroxy_MDEA_Glc) (M15) [periplasm] + H+ [periplasm] -> 3-Hydroxy N-Desethylamiodarone Glucuronide (3-Hydroxy_MDEA_Glc) (M15) [cytoplasm] + H+ [cytoplasm]

49. beta-glucuronidase reaction product export 3-Hydroxy N-Desethylamiodarone (3-Hydroxy_MDEA) (M8), periplasmatic
   3-Hydroxy N-Desethylamiodarone (3-Hydroxy_MDEA) (M8) [cytoplasm] -> 3-Hydroxy N-Desethylamiodarone (3-Hydroxy_MDEA) (M8) [periplasm]

50. 3-Hydroxy N-Desethylamiodarone (3-Hydroxy_MDEA) (M8) diffusion extracellular to periplasm
   3-Hydroxy N-Desethylamiodarone (3-Hydroxy_MDEA) (M8) [extracellular] <-> 3-Hydroxy N-Desethylamiodarone (3-Hydroxy_MDEA) (M8) [periplasm]

51. 3-Hydroxymorphinan O-Glucuronide diffusion extracellular to periplasm
   3-Hydroxymorphinan O-Glucuronide [extracellular] <-> 3-Hydroxymorphinan O-Glucuronide [periplasm]

52. Glucuronate transport in via proton symport 3-Hydroxymorphinan O-Glucuronide, periplasmatic
   3-Hydroxymorphinan O-Glucuronide [periplasm] + H+ [periplasm] -> 3-Hydroxymorphinan O-Glucuronide [cytoplasm] + H+ [cytoplasm]

53. beta-glucuronidase reaction product export 3-Hydroxymorphinan, periplasmatic
   3-Hydroxymorphinan [cytoplasm] -> 3-Hydroxymorphinan [periplasm]

54. 3-Hydroxymorphinan diffusion extracellular to periplasm
   3-Hydroxymorphinan [extracellular] <-> 3-Hydroxymorphinan [periplasm]

55. 4-Dehydroxytempol 1-O-Glucuronide diffusion extracellular to periplasm
   4-Dehydroxytempol 1-O-Glucuronide [extracellular] <-> 4-Dehydroxytempol 1-O-Glucuronide [periplasm]

56. Glucuronate transport in via proton symport 4-Dehydroxytempol 1-O-Glucuronide, periplasmatic
   4-Dehydroxytempol 1-O-Glucuronide [periplasm] + H+ [periplasm] -> 4-Dehydroxytempol 1-O-Glucuronide [cytoplasm] + H+ [cytoplasm]

57. beta-glucuronidase reaction product export 4-Dehydroxytempol, periplasmatic
   4-Dehydroxytempol [cytoplasm] -> 4-Dehydroxytempol [periplasm]

58. 4-Dehydroxytempol diffusion extracellular to periplasm
   4-Dehydroxytempol [extracellular] <-> 4-Dehydroxytempol [periplasm]

59. 4-OH-midazolam-glucuronide diffusion extracellular to periplasm
   4-OH-midazolam-glucuronide [extracellular] <-> 4-OH-midazolam-glucuronide [periplasm]

60. Glucuronate transport in via proton symport 4-OH-midazolam-glucuronide, periplasmatic
   4-OH-midazolam-glucuronide [periplasm] + H+ [periplasm] -> 4-OH-midazolam-glucuronide [cytoplasm] + H+ [cytoplasm]

61. trans-4-hydroxy-L-proline diffusion extracellular to periplasm
   trans-4-hydroxy-L-proline [extracellular] <-> trans-4-hydroxy-L-proline [periplasm]

62. trans-4-hydroxy-L-proline transport, periplasmatic
   trans-4-hydroxy-L-proline [periplasm] + H+ [periplasm] <-> trans-4-hydroxy-L-proline [cytoplasm] + H+ [cytoplasm]

63. beta-glucuronidase reaction product export 4-OH-midazolam, periplasmatic
   4-OH-midazolam [cytoplasm] -> 4-OH-midazolam [periplasm]

64. 4-OH-midazolam diffusion extracellular to periplasm
   4-OH-midazolam [extracellular] <-> 4-OH-midazolam [periplasm]

65. 4-Hydroxydiclofenac Glucuronide diffusion extracellular to periplasm
   4-Hydroxydiclofenac Glucuronide [extracellular] <-> 4-Hydroxydiclofenac Glucuronide [periplasm]

66. Glucuronate transport in via proton symport 4-Hydroxydiclofenac Glucuronide, periplasmatic
   4-Hydroxydiclofenac Glucuronide [periplasm] + H+ [periplasm] -> 4-Hydroxydiclofenac Glucuronide [cytoplasm] + H+ [cytoplasm]

67. beta-glucuronidase reaction product export 4-Hydroxydiclofenac, periplasmatic
   4-Hydroxydiclofenac [cytoplasm] -> 4-Hydroxydiclofenac [periplasm]

68. 4-Hydroxydiclofenac diffusion extracellular to periplasm
   4-Hydroxydiclofenac [extracellular] <-> 4-Hydroxydiclofenac [periplasm]

69. 4-Hydroxybenzyl Ketoprofen Glucuronide diffusion extracellular to periplasm
   4-Hydroxybenzyl Ketoprofen Glucuronide [extracellular] <-> 4-Hydroxybenzyl Ketoprofen Glucuronide [periplasm]

70. Glucuronate transport in via proton symport 4-Hydroxybenzyl Ketoprofen Glucuronide, periplasmatic
   4-Hydroxybenzyl Ketoprofen Glucuronide [periplasm] + H+ [periplasm] -> 4-Hydroxybenzyl Ketoprofen Glucuronide [cytoplasm] + H+ [cytoplasm]

71. beta-glucuronidase reaction product export 4-Hydroxybenzyl Ketoprofen, periplasmatic
   4-Hydroxybenzyl Ketoprofen [cytoplasm] -> 4-Hydroxybenzyl Ketoprofen [periplasm]

72. 4-Hydroxybenzyl Ketoprofen diffusion extracellular to periplasm
   4-Hydroxybenzyl Ketoprofen [extracellular] <-> 4-Hydroxybenzyl Ketoprofen [periplasm]

73. 4-Hydroxy Levamisole Glucuronide diffusion extracellular to periplasm
   4-Hydroxy Levamisole Glucuronide [extracellular] <-> 4-Hydroxy Levamisole Glucuronide [periplasm]

74. Glucuronate transport in via proton symport 4-Hydroxy Levamisole Glucuronide, periplasmatic
   4-Hydroxy Levamisole Glucuronide [periplasm] + H+ [periplasm] -> 4-Hydroxy Levamisole Glucuronide [cytoplasm] + H+ [cytoplasm]

75. beta-glucuronidase reaction product export 4-Hydroxy Levamisole (M1), periplasmatic
   4-Hydroxy Levamisole (M1) [cytoplasm] -> 4-Hydroxy Levamisole (M1) [periplasm]

76. 4-Hydroxy Levamisole (M1) diffusion extracellular to periplasm
   4-Hydroxy Levamisole (M1) [extracellular] <-> 4-Hydroxy Levamisole (M1) [periplasm]

77. 4-Hydroxymethamphetamine Glucuronide diffusion extracellular to periplasm
   4-Hydroxymethamphetamine Glucuronide [extracellular] <-> 4-Hydroxymethamphetamine Glucuronide [periplasm]

78. Glucuronate transport in via proton symport 4-Hydroxymethamphetamine Glucuronide, periplasmatic
   4-Hydroxymethamphetamine Glucuronide [periplasm] + H+ [periplasm] -> 4-Hydroxymethamphetamine Glucuronide [cytoplasm] + H+ [cytoplasm]

79. beta-glucuronidase reaction product export 4-Hydroxymethamphetamine, periplasmatic
   4-Hydroxymethamphetamine [cytoplasm] -> 4-Hydroxymethamphetamine [periplasm]

80. 4-Hydroxymethamphetamine diffusion extracellular to periplasm
   4-Hydroxymethamphetamine [extracellular] <-> 4-Hydroxymethamphetamine [periplasm]

81. 4-Hydroxypropranolol Glucuronide diffusion extracellular to periplasm
   4-Hydroxypropranolol Glucuronide [extracellular] <-> 4-Hydroxypropranolol Glucuronide [periplasm]

82. Glucuronate transport in via proton symport 4-Hydroxypropranolol Glucuronide, periplasmatic
   4-Hydroxypropranolol Glucuronide [periplasm] + H+ [periplasm] -> 4-Hydroxypropranolol Glucuronide [cytoplasm] + H+ [cytoplasm]

83. beta-glucuronidase reaction product export 4-Hydroxypropanolol, periplasmatic
   4-Hydroxypropanolol [cytoplasm] -> 4-Hydroxypropanolol [periplasm]

84. 4-Hydroxypropanolol diffusion extracellular to periplasm
   4-Hydroxypropanolol [extracellular] <-> 4-Hydroxypropanolol [periplasm]

85. 4-Hydroxy Triazolam Glucuronide diffusion extracellular to periplasm
   4-Hydroxy Triazolam Glucuronide [extracellular] <-> 4-Hydroxy Triazolam Glucuronide [periplasm]

86. Glucuronate transport in via proton symport 4-Hydroxy Triazolam Glucuronide, periplasmatic
   4-Hydroxy Triazolam Glucuronide [periplasm] + H+ [periplasm] -> 4-Hydroxy Triazolam Glucuronide [cytoplasm] + H+ [cytoplasm]

87. beta-glucuronidase reaction product export 4-Hydroxytriazolam, periplasmatic
   4-Hydroxytriazolam [cytoplasm] -> 4-Hydroxytriazolam [periplasm]

88. 4-Hydroxytriazolam diffusion extracellular to periplasm
   4-Hydroxytriazolam [extracellular] <-> 4-Hydroxytriazolam [periplasm]

89. 4-Hydroxyvoriconazole Glucuronide diffusion extracellular to periplasm
   4-Hydroxyvoriconazole Glucuronide [extracellular] <-> 4-Hydroxyvoriconazole Glucuronide [periplasm]

90. Glucuronate transport in via proton symport 4-Hydroxyvoriconazole Glucuronide, periplasmatic
   4-Hydroxyvoriconazole Glucuronide [periplasm] + H+ [periplasm] -> 4-Hydroxyvoriconazole Glucuronide [cytoplasm] + H+ [cytoplasm]

91. beta-glucuronidase reaction product export 4-Hydroxyvoriconazole, periplasmatic
   4-Hydroxyvoriconazole [cytoplasm] -> 4-Hydroxyvoriconazole [periplasm]

92. 4-Hydroxyvoriconazole diffusion extracellular to periplasm
   4-Hydroxyvoriconazole [extracellular] <-> 4-Hydroxyvoriconazole [periplasm]

93. 5-hydroxy-fluvastatin-glucuronide diffusion extracellular to periplasm
   5-hydroxy-fluvastatin-glucuronide [extracellular] <-> 5-hydroxy-fluvastatin-glucuronide [periplasm]

94. Glucuronate transport in via proton symport 5-hydroxy-fluvastatin-glucuronide, periplasmatic
   5-hydroxy-fluvastatin-glucuronide [periplasm] + H+ [periplasm] -> 5-hydroxy-fluvastatin-glucuronide [cytoplasm] + H+ [cytoplasm]

95. beta-glucuronidase reaction product export 5-hydroxy-fluvastatin, periplasmatic
   5-hydroxy-fluvastatin [cytoplasm] -> 5-hydroxy-fluvastatin [periplasm]

96. 5-hydroxy-fluvastatin diffusion extracellular to periplasm
   5-hydroxy-fluvastatin [extracellular] <-> 5-hydroxy-fluvastatin [periplasm]

97. 5-Hydroxy-Sulfapyridine-O-Glucuronide diffusion extracellular to periplasm
   5-Hydroxy-Sulfapyridine-O-Glucuronide [extracellular] <-> 5-Hydroxy-Sulfapyridine-O-Glucuronide [periplasm]

98. Glucuronate transport in via proton symport 5-Hydroxy-Sulfapyridine-O-Glucuronide, periplasmatic
   5-Hydroxy-Sulfapyridine-O-Glucuronide [periplasm] + H+ [periplasm] -> 5-Hydroxy-Sulfapyridine-O-Glucuronide [cytoplasm] + H+ [cytoplasm]

99. beta-glucuronidase reaction product export 5-Hydroxy-Sulfapyridine, periplasmatic
   5-Hydroxy-Sulfapyridine [cytoplasm] -> 5-Hydroxy-Sulfapyridine [periplasm]

100. 5-Hydroxy-Sulfapyridine diffusion extracellular to periplasm
   5-Hydroxy-Sulfapyridine [extracellular] <-> 5-Hydroxy-Sulfapyridine [periplasm]

101. 6-beta-OH-gliclazide-glucuronide diffusion extracellular to periplasm
   6-beta-OH-gliclazide-glucuronide [extracellular] <-> 6-beta-OH-gliclazide-glucuronide [periplasm]

102. Glucuronate transport in via proton symport 6-beta-OH-gliclazide-glucuronide, periplasmatic
   6-beta-OH-gliclazide-glucuronide [periplasm] + H+ [periplasm] -> 6-beta-OH-gliclazide-glucuronide [cytoplasm] + H+ [cytoplasm]

103. beta-glucuronidase reaction product export 6-beta-OH-gliclazide, periplasmatic
   6-beta-OH-gliclazide [cytoplasm] -> 6-beta-OH-gliclazide [periplasm]

104. 6-beta-OH-gliclazide diffusion extracellular to periplasm
   6-beta-OH-gliclazide [extracellular] <-> 6-beta-OH-gliclazide [periplasm]

105. 6-hydroxy-fluvastatin-glucuronide diffusion extracellular to periplasm
   6-hydroxy-fluvastatin-glucuronide [extracellular] <-> 6-hydroxy-fluvastatin-glucuronide [periplasm]

106. Glucuronate transport in via proton symport 6-hydroxy-fluvastatin-glucuronide, periplasmatic
   6-hydroxy-fluvastatin-glucuronide [periplasm] + H+ [periplasm] -> 6-hydroxy-fluvastatin-glucuronide [cytoplasm] + H+ [cytoplasm]

107. beta-glucuronidase reaction product export 6-hydroxy-fluvastatin, periplasmatic
   6-hydroxy-fluvastatin [cytoplasm] -> 6-hydroxy-fluvastatin [periplasm]

108. 6-hydroxy-fluvastatin diffusion extracellular to periplasm
   6-hydroxy-fluvastatin [extracellular] <-> 6-hydroxy-fluvastatin [periplasm]

109. 7-Aminoclonazepam diffusion extracellular to periplasm
   7-Aminoclonazepam [extracellular] <-> 7-Aminoclonazepam [periplasm]

110. 7-Aminoclonazepam transport, reversible, hypothetical reaction, periplasmatic
   7-Aminoclonazepam [periplasm] <-> 7-Aminoclonazepam [cytoplasm]

111. 7-beta-OH-gliclazide-glucuronide diffusion extracellular to periplasm
   7-beta-OH-gliclazide-glucuronide [extracellular] <-> 7-beta-OH-gliclazide-glucuronide [periplasm]

112. Glucuronate transport in via proton symport (in),7-beta-OH-gliclazide-glucuronide, periplasmatic
   7-beta-OH-gliclazide-glucuronide [periplasm] + H+ [periplasm] -> 7-beta-OH-gliclazide-glucuronide [cytoplasm] + H+ [cytoplasm]

113. beta-glucuronidase reaction product export,7-beta-OH-gliclazide, periplasmatic
   7-beta-OH-gliclazide [cytoplasm] -> 7-beta-OH-gliclazide [periplasm]

114. 7-beta-OH-gliclazide diffusion extracellular to periplasm
   7-beta-OH-gliclazide [extracellular] <-> 7-beta-OH-gliclazide [periplasm]

115. 7-hydroxy-Efavirenz Glucuronide diffusion extracellular to periplasm
   7-hydroxy-Efavirenz Glucuronide [extracellular] <-> 7-hydroxy-Efavirenz Glucuronide [periplasm]

116. Glucuronate transport in via proton symport 7-hydroxy-Efavirenz Glucuronide, periplasmatic
   7-hydroxy-Efavirenz Glucuronide [periplasm] + H+ [periplasm] -> 7-hydroxy-Efavirenz Glucuronide [cytoplasm] + H+ [cytoplasm]

117. beta-glucuronidase reaction product export 7-hydroxy-Efavirenz, periplasmatic
   7-hydroxy-Efavirenz [cytoplasm] -> 7-hydroxy-Efavirenz [periplasm]

118. 7-hydroxy-Efavirenz diffusion extracellular to periplasm
   7-hydroxy-Efavirenz [extracellular] <-> 7-hydroxy-Efavirenz [periplasm]

119. 8,14-Dihydroxyefavirenz Glucuronide diffusion extracellular to periplasm
   8,14-Dihydroxyefavirenz Glucuronide [extracellular] <-> 8,14-Dihydroxyefavirenz Glucuronide [periplasm]

120. Glucuronate transport in via proton symport 8 14-Dihydroxyefavirenz Glucuronide, periplasmatic
   8,14-Dihydroxyefavirenz Glucuronide [periplasm] + H+ [periplasm] -> 8,14-Dihydroxyefavirenz Glucuronide [cytoplasm] + H+ [cytoplasm]

121. beta-glucuronidase reaction product export 8 14-Dihydroxyefavirenz, periplasmatic
   8,14-Dihydroxyefavirenz [cytoplasm] -> 8,14-Dihydroxyefavirenz [periplasm]

122. 8,14-Dihydroxyefavirenz diffusion extracellular to periplasm
   8,14-Dihydroxyefavirenz [extracellular] <-> 8,14-Dihydroxyefavirenz [periplasm]

123. 8-hydroxy-Efavirenz Glucuronide diffusion extracellular to periplasm
   8-hydroxy-Efavirenz Glucuronide [extracellular] <-> 8-hydroxy-Efavirenz Glucuronide [periplasm]

124. Glucuronate transport in via proton symport 8-hydroxy-Efavirenz Glucuronide, periplasmatic
   8-hydroxy-Efavirenz Glucuronide [periplasm] + H+ [periplasm] -> 8-hydroxy-Efavirenz Glucuronide [cytoplasm] + H+ [cytoplasm]

125. beta-glucuronidase reaction product export 8-hydroxy-Efavirenz, periplasmatic
   8-hydroxy-Efavirenz [cytoplasm] -> 8-hydroxy-Efavirenz [periplasm]

126. 8-hydroxy-Efavirenz diffusion extracellular to periplasm
   8-hydroxy-Efavirenz [extracellular] <-> 8-hydroxy-Efavirenz [periplasm]

127. Acetaminophen glucuronide diffusion extracellular to periplasm
   Acetaminophen glucuronide [extracellular] <-> Acetaminophen glucuronide [periplasm]

128. Glucuronate transport in via proton symport Acetaminophen glucuronide, periplasmatic
   Acetaminophen glucuronide [periplasm] + H+ [periplasm] -> Acetaminophen glucuronide [cytoplasm] + H+ [cytoplasm]

129. Acetaminophen Glucuronide diffusion extracellular to periplasm
   Acetaminophen Glucuronide [extracellular] <-> Acetaminophen Glucuronide [periplasm]

130. Glucuronate transport in via proton symport Acetaminophen Glucuronide, periplasmatic
   Acetaminophen Glucuronide [periplasm] + H+ [periplasm] -> Acetaminophen Glucuronide [cytoplasm] + H+ [cytoplasm]

131. beta-glucuronidase reaction product export Acetaminophen, periplasmatic
   acetaminophen/ paracetamol [cytoplasm] -> acetaminophen/ paracetamol [periplasm]

132. acetaminophen/ paracetamol diffusion extracellular to periplasm
   acetaminophen/ paracetamol [extracellular] <-> acetaminophen/ paracetamol [periplasm]

133. Acetyl 4-Aminobenzoylglycine Glucuronide diffusion extracellular to periplasm
   Acetyl 4-Aminobenzoylglycine Glucuronide [extracellular] <-> Acetyl 4-Aminobenzoylglycine Glucuronide [periplasm]

134. Glucuronate transport in via proton symport Acetyl 4-Aminobenzoylglycine Glucuronide, periplasmatic
   Acetyl 4-Aminobenzoylglycine Glucuronide [periplasm] + H+ [periplasm] -> Acetyl 4-Aminobenzoylglycine Glucuronide [cytoplasm] + H+ [cytoplasm]

135. beta-glucuronidase reaction product export Acetyl 4-Aminobenzoylglycine, periplasmatic
   Acetyl 4-Aminobenzoylglycine [cytoplasm] -> Acetyl 4-Aminobenzoylglycine [periplasm]

136. Acetyl 4-Aminobenzoylglycine diffusion extracellular to periplasm
   Acetyl 4-Aminobenzoylglycine [extracellular] <-> Acetyl 4-Aminobenzoylglycine [periplasm]

137. acetate diffusion extracellular to periplasm
   Acetate [extracellular] <-> Acetate [periplasm]

138. acetate transporter, periplasmatic
   Acetate [periplasm] <-> Acetate [cytoplasm]

139. Adenosine diffusion extracellular to periplasm
   Adenosine [extracellular] <-> Adenosine [periplasm]

140. Adenosine Transport Cnt3, periplasmatic
   Adenosine [periplasm] + H+ [periplasm] <-> Adenosine [cytoplasm] + H+ [cytoplasm]

141. Adenosylcobalamin diffusion extracellular to periplasm
   Adenosylcobalamin [extracellular] <-> Adenosylcobalamin [periplasm]

142. Adenosylcobalamin transport via ABC system, periplasmatic
   Adenosylcobalamin [periplasm] + ATP [cytoplasm] + H2O [cytoplasm] -> Adenosylcobalamin [cytoplasm] + ADP [cytoplasm] + H+ [cytoplasm] + phosphate [cytoplasm]

143. 4-Hydroxyalprazolam Glucuronide diffusion extracellular to periplasm
   4-Hydroxyalprazolam Glucuronide [extracellular] <-> 4-Hydroxyalprazolam Glucuronide [periplasm]

144. Glucuronate transport in via proton symport 4-Hydroxyalprazolam Glucuronide, periplasmatic
   4-Hydroxyalprazolam Glucuronide [periplasm] + H+ [periplasm] -> 4-Hydroxyalprazolam Glucuronide [cytoplasm] + H+ [cytoplasm]

145. beta-glucuronidase reaction product export 4-Hydroxyalprazolam, periplasmatic
   4-Hydroxyalprazolam [cytoplasm] -> 4-Hydroxyalprazolam [periplasm]

146. 4-Hydroxyalprazolam diffusion extracellular to periplasm
   4-Hydroxyalprazolam [extracellular] <-> 4-Hydroxyalprazolam [periplasm]

147. Alpha-Hydroxyalprazolam Glucuronide diffusion extracellular to periplasm
   Alpha-Hydroxyalprazolam Glucuronide [extracellular] <-> Alpha-Hydroxyalprazolam Glucuronide [periplasm]

148. Glucuronate transport in via proton symport Alpha-Hydroxyalprazolam Glucuronide, periplasmatic
   Alpha-Hydroxyalprazolam Glucuronide [periplasm] + H+ [periplasm] -> Alpha-Hydroxyalprazolam Glucuronide [cytoplasm] + H+ [cytoplasm]

149. beta-glucuronidase reaction product export Alpha-Hydroxyalprazolam, periplasmatic
   Alpha-Hydroxyalprazolam [cytoplasm] -> Alpha-Hydroxyalprazolam [periplasm]

150. Alpha-Hydroxyalprazolam diffusion extracellular to periplasm
   Alpha-Hydroxyalprazolam [extracellular] <-> Alpha-Hydroxyalprazolam [periplasm]

151. Desmethylalfentanil Glucuronide (AM14 Glucuronide) diffusion extracellular to periplasm
   Desmethylalfentanil Glucuronide (AM14 Glucuronide) [extracellular] <-> Desmethylalfentanil Glucuronide (AM14 Glucuronide) [periplasm]

152. Glucuronate transport in via proton symport Desmethylalfentanil Glucuronide (AM14 Glucuronide), periplasmatic
   Desmethylalfentanil Glucuronide (AM14 Glucuronide) [periplasm] + H+ [periplasm] -> Desmethylalfentanil Glucuronide (AM14 Glucuronide) [cytoplasm] + H+ [cytoplasm]

153. beta-glucuronidase reaction product export Desmethylalfentanil (AM14), periplasmatic
   Desmethylalfentanil (AM14) [cytoplasm] -> Desmethylalfentanil (AM14) [periplasm]

154. Desmethylalfentanil (AM14) diffusion extracellular to periplasm
   Desmethylalfentanil (AM14) [extracellular] <-> Desmethylalfentanil (AM14) [periplasm]

155. beta-glucuronidase reaction product export AM1c (cyclosporine), periplasmatic
   AM1c (cyclosporine) [cytoplasm] -> AM1c (cyclosporine) [periplasm]

156. AM1c (cyclosporine) diffusion extracellular to periplasm
   AM1c (cyclosporine) [extracellular] <-> AM1c (cyclosporine) [periplasm]

157. AM1c-glucuronide (cyclosporine) diffusion extracellular to periplasm
   AM1c-glucuronide (cyclosporine) [extracellular] <-> AM1c-glucuronide (cyclosporine) [periplasm]

158. Glucuronate transport in via proton symport AM1c-glucuronide (cyclosporine), periplasmatic
   AM1c-glucuronide (cyclosporine) [periplasm] + H+ [periplasm] -> AM1c-glucuronide (cyclosporine) [cytoplasm] + H+ [cytoplasm]

159. N-(4-Hydroxyphenyl)Propanamide Glucuronide (AM5 Glucuronide) diffusion extracellular to periplasm
   N-(4-Hydroxyphenyl)Propanamide Glucuronide (AM5 Glucuronide) [extracellular] <-> N-(4-Hydroxyphenyl)Propanamide Glucuronide (AM5 Glucuronide) [periplasm]

160. Glucuronate transport in via proton symport N-(4-Hydroxyphenyl)Propanamide Glucuronide (AM5 Glucuronide), periplasmatic
   N-(4-Hydroxyphenyl)Propanamide Glucuronide (AM5 Glucuronide) [periplasm] + H+ [periplasm] -> N-(4-Hydroxyphenyl)Propanamide Glucuronide (AM5 Glucuronide) [cytoplasm] + H+ [cytoplasm]

161. beta-glucuronidase reaction product export N-(4-Hydroxyphenyl)Propanamide (AM5), periplasmatic
   N-(4-Hydroxyphenyl)Propanamide (AM5) [cytoplasm] -> N-(4-Hydroxyphenyl)Propanamide (AM5) [periplasm]

162. N-(4-Hydroxyphenyl)Propanamide (AM5) diffusion extracellular to periplasm
   N-(4-Hydroxyphenyl)Propanamide (AM5) [extracellular] <-> N-(4-Hydroxyphenyl)Propanamide (AM5) [periplasm]

163. Desmethylnoralfentanil Glucuronide (AM6 Glucuronide) diffusion extracellular to periplasm
   Desmethylnoralfentanil Glucuronide (AM6 Glucuronide) [extracellular] <-> Desmethylnoralfentanil Glucuronide (AM6 Glucuronide) [periplasm]

164. Glucuronate transport in via proton symport Desmethylnoralfentanil Glucuronide (AM6 Glucuronide), periplasmatic
   Desmethylnoralfentanil Glucuronide (AM6 Glucuronide) [periplasm] + H+ [periplasm] -> Desmethylnoralfentanil Glucuronide (AM6 Glucuronide) [cytoplasm] + H+ [cytoplasm]

165. beta-glucuronidase reaction product export Desmethylnoralfentanil (AM6), periplasmatic
   Desmethylnoralfentanil (AM6) [cytoplasm] -> Desmethylnoralfentanil (AM6) [periplasm]

166. Desmethylnoralfentanil (AM6) diffusion extracellular to periplasm
   Desmethylnoralfentanil (AM6) [extracellular] <-> Desmethylnoralfentanil (AM6) [periplasm]

167. Carboxylamiodarone Glucuronide (M19) diffusion extracellular to periplasm
   Carboxylamiodarone Glucuronide (M19) [extracellular] <-> Carboxylamiodarone Glucuronide (M19) [periplasm]

168. Glucuronate transport in via proton symport Carboxylamiodarone Glucuronide (M19), periplasmatic
   Carboxylamiodarone Glucuronide (M19) [periplasm] + H+ [periplasm] -> Carboxylamiodarone Glucuronide (M19) [cytoplasm] + H+ [cytoplasm]

169. beta-glucuronidase reaction product export Carboxylamiodarone (M12), periplasmatic
   Carboxylamiodarone (M12) [cytoplasm] -> Carboxylamiodarone (M12) [periplasm]

170. Carboxylamiodarone (M12) diffusion extracellular to periplasm
   Carboxylamiodarone (M12) [extracellular] <-> Carboxylamiodarone (M12) [periplasm]

171. Amiodarone Glucuronide (M16) diffusion extracellular to periplasm
   Amiodarone Glucuronide (M16) [extracellular] <-> Amiodarone Glucuronide (M16) [periplasm]

172. Glucuronate transport in via proton symport Amiodarone Glucuronide (M16), periplasmatic
   Amiodarone Glucuronide (M16) [periplasm] + H+ [periplasm] -> Amiodarone Glucuronide (M16) [cytoplasm] + H+ [cytoplasm]

173. beta-glucuronidase reaction product export Amiodarone, periplasmatic
   Amiodarone [cytoplasm] -> Amiodarone [periplasm]

174. Amiodarone diffusion extracellular to periplasm
   Amiodarone [extracellular] <-> Amiodarone [periplasm]

175. Amantadine M6 Glucuronide diffusion extracellular to periplasm
   Amantadine M6 Glucuronide [extracellular] <-> Amantadine M6 Glucuronide [periplasm]

176. Glucuronate transport in via proton symport Amantadine M6 Glucuronide, periplasmatic
   Amantadine M6 Glucuronide [periplasm] + H+ [periplasm] -> Amantadine M6 Glucuronide [cytoplasm] + H+ [cytoplasm]

177. beta-glucuronidase reaction product export Oxidation Product Of M3 M6, periplasmatic
   Oxidation Product Of M3 M6 [cytoplasm] -> Oxidation Product Of M3 M6 [periplasm]

178. Oxidation Product Of M3 M6 diffusion extracellular to periplasm
   Oxidation Product Of M3 M6 [extracellular] <-> Oxidation Product Of M3 M6 [periplasm]

179. 4-Aminobenzoylglycine Glucuronide diffusion extracellular to periplasm
   4-Aminobenzoylglycine Glucuronide [extracellular] <-> 4-Aminobenzoylglycine Glucuronide [periplasm]

180. Glucuronate transport in via proton symport 4-Aminobenzoylglycine Glucuronide, periplasmatic
   4-Aminobenzoylglycine Glucuronide [periplasm] + H+ [periplasm] -> 4-Aminobenzoylglycine Glucuronide [cytoplasm] + H+ [cytoplasm]

181. beta-glucuronidase reaction product export 4-Aminobenzoylglycine, periplasmatic
   4-Aminobenzoylglycine [cytoplasm] -> 4-Aminobenzoylglycine [periplasm]

182. 4-Aminobenzoylglycine diffusion extracellular to periplasm
   4-Aminobenzoylglycine [extracellular] <-> 4-Aminobenzoylglycine [periplasm]

183. 7-Amino Nitrozepam diffusion extracellular to periplasm
   7-Amino Nitrozepam [extracellular] <-> 7-Amino Nitrozepam [periplasm]

184. 7-Amino Nitrozepam transport, reversible, hypothetical reaction, periplasmatic
   7-Amino Nitrozepam [periplasm] <-> 7-Amino Nitrozepam [cytoplasm]

185. Arabinotriose diffusion extracellular to periplasm
   Arabinotriose [extracellular] <-> Arabinotriose [periplasm]

186. L-arabinose diffusion extracellular to periplasm
   L-arabinose [extracellular] <-> L-arabinose [periplasm]

187. L-arabinose transport via ABC system, periplasmatic, EC 3.6.3.17
   L-arabinose [periplasm] + ATP [cytoplasm] + H2O [cytoplasm] -> ADP [cytoplasm] + L-arabinose [cytoplasm] + H+ [cytoplasm] + phosphate [cytoplasm]

188. Arsenobetaine diffusion extracellular to periplasm
   Arsenobetaine [extracellular] <-> Arsenobetaine [periplasm]

189. arsenobetaine transport in via ABC system, periplasmatic
   Arsenobetaine [periplasm] + ATP [cytoplasm] + H2O [cytoplasm] -> ADP [cytoplasm] + Arsenobetaine [cytoplasm] + H+ [cytoplasm] + phosphate [cytoplasm]

190. beta-glucuronidase reaction product export atorvastatin-acid, periplasmatic
   atorvastatin-acid [cytoplasm] -> atorvastatin-acid [periplasm]

191. atorvastatin-acid diffusion extracellular to periplasm
   atorvastatin-acid [extracellular] <-> atorvastatin-acid [periplasm]

192. atorvastatin-acyl-glucuronide / G2 diffusion extracellular to periplasm
   atorvastatin-acyl-glucuronide / G2 [extracellular] <-> atorvastatin-acyl-glucuronide / G2 [periplasm]

193. Glucuronate transport in via proton symport atorvastatin-acyl-glucuronide / G2, periplasmatic
   atorvastatin-acyl-glucuronide / G2 [periplasm] + H+ [periplasm] -> atorvastatin-acyl-glucuronide / G2 [cytoplasm] + H+ [cytoplasm]

Subsystem: Transport, periplasmatic